1950477.0 (lanl/friendlyNets): Reactions with no subsystem (part 1 of 2)
Organism: Bacteroidales bacterium UBA3289
210 reactions and 146 genes.

- fa6 + ATP + CoA → AMP + fa6coa + PPi in the cytosol. FACOAL160(ISO) (EC 6.2.1.3), encoded by MDA3822228.1 or MDA3822925.1 or MDA3821412.1.
- 1-isohexadecanoyl-sn-glycerol 3-phosphate + fa6coa → CoA + H+ + 1,2-diisohexadecanoyl-sn-glycerol 3-phosphate in the cytosol. isohexadecanoyl-1-acylglycerol-3-phosphate O-acyltransferase (EC 2.3.1.51), encoded by MDA3823387.1.
- → DNA replication in the cytosol. DNA replication, encoded by MDA3823433.1 or (MDA3823328.1 and (MDA3823281.1 or MDA3822759.1) and MDA3823924.1 and (MDA3821937.1 or MDA3822659.1) and (MDA3823050.1 or MDA3821280.1 or MDA3823723.1) and MDA3823414.1 and MDA3821936.1 and MDA3822564.1) or MDA3824259.1.
- 0.00280616 Heme + 0.00280616 Siroheme + 0.00280616 Spermidine + 0.0311453 phosphatidylethanolamine dioctadecanoyl + 0.0311453 Phosphatidylglycerol dioctadecanoyl + 0.00280616 Mn2+ + 0.00280616 Co2+ + 0.00280616 Cu2+ + 0.0250106 core oligosaccharide lipid A + 0.00280616 Ca2+ + 0.0311453 Stearoylcardiolipin (B. subtilis) + 0.00280616 Calomide + 0.00280616 Tetrahydrofolate + 0.00280616 Ubiquinone-8 + 0.00280616 Fe2+ + 0.0250106 Peptidoglycan polymer (n subunits) + 0.00280616 Menaquinone 8 + 0.00280616 Riboflavin + 0.00280616 NAD + 40.1102 ATP + 0.219088 L-Glutamate + 0.0908319 UTP + 0.00280616 FMN + 0.00280616 CoA + 0.00280616 Sulfate + 0.427934 L-Alanine + DNA replication + 0.00280616 Zn2+ + 0.211073 L-Threonine + 0.00280616 10-Formyltetrahydrofolate + 0.00280616 Pyridoxal phosphate + 0.00280616 BIOT + 0.00280616 ACP + 0.246697 L-Arginine + 0.00280616 S-Adenosyl-L-methionine + 0.0157642 TTP + Protein biosynthesis + 0.135407 GTP + 0.375389 L-Leucine + 0.00280616 GSH + 0.200831 L-Aspartate + 0.184355 L-Proline + 0.0841036 CTP + 0.00280616 2-Demethylmenaquinone 8 + 0.241799 L-Isoleucine + 0.219088 L-Glutamine + 0.00280616 NADP + 0.00280616 5-Methyltetrahydrofolate + 0.50987 Glycine + 0.154519 L-Phenylalanine + RNA transcription + 0.00280616 Putrescine + 0.0162769 dCTP + 0.200831 L-Asparagine + 0.127801 L-Methionine + 0.00280616 UDP-N-acetylglucosamine + 0.0157642 dATP + 0.00280616 Cl- + 0.352233 L-Valine + 0.0250106 Bactoprenyl diphosphate + 0.120677 L-Tyrosine + 0.0472019 L-Tryptophan + 0.0162769 dGTP + 0.00280616 fe3 + 0.0761465 L-Cysteine + 0.00280616 TPP + 0.0792636 L-Histidine + 35.5403 H2O + 0.00280616 FAD + 0.179456 L-Serine + 0.00280616 K+ + 0.285438 L-Lysine + 0.00280616 Mg → Biomass + 0.00280616 Dimethylbenzimidazole + 0.00280616 apo-ACP + 40 ADP + 40 H+ + 0.4846 PPi + 39.9972 Phosphate + 0.0250106 Peptidoglycan polymer (n-1 subunits) + 0.00280616 Cobinamide in the cytosol. biomass, no gene assigned.
- Peptidoglycan polymer (n-1 subunits) + Undecaprenyl-diphospho-N-acetylmuramoyl--N-acetylglucosamine-L-ala-D-glu-meso-2-6-diaminopimeloyl-D-ala-D-ala ⇌ Peptidoglycan polymer (n subunits) + Bactoprenyl diphosphate in the cytosol. Peptidoglycan subunit synthesis, encoded by MDA3821344.1 or MDA3822532.1.
- (O16 antigen)x2 undecaprenyl diphosphate + O16 antigen undecaprenyl diphosphate ⇌ Bactoprenyl diphosphate + (O16 antigen)x3 undecaprenyl diphosphate in the cytosol. O16 antigen polymerase (periplasm), encoded by MDA3823304.1.
- 2 O16 antigen undecaprenyl diphosphate ⇌ Bactoprenyl diphosphate + (O16 antigen)x2 undecaprenyl diphosphate in the cytosol. O16 antigen polymerase (periplasm), encoded by MDA3823304.1.
- CDP-1,2-diisohexadecanoylglycerol + L-Serine → Diisohexadecanoylphosphatidylserine + CMP + 2 H+ in the cytosol. isohexadecanoyl-CDPdiacylglycerol-serine O-phosphatidyltransferase (EC 2.7.8.8), encoded by MDA3822928.1.
- gly-asp-L + H2O ⇌ Glycine + L-Aspartate in the cytosol. aminopeptidase (EC 3.4.13.18), encoded by MDA3822746.1 or MDA3822632.1 or MDA3822198.1 or MDA3822198.1.
- Gly-Phe + H2O ⇌ L-Phenylalanine + Glycine in the cytosol. Gly-Phe aminopeptidase (EC 3.4.11.2), encoded by MDA3822746.1 or MDA3822632.1 or MDA3822198.1 or MDA3822198.1.
- H2O + L-alanylglycine ⇌ L-Alanine + Glycine in the cytosol. aminopeptidase (EC 3.4.13.18), encoded by MDA3822746.1 or MDA3822632.1 or MDA3822198.1 or MDA3822198.1.
- Gly-Tyr + H2O ⇌ L-Tyrosine + Glycine in the cytosol. Gly-Try aminopeptidase (EC 3.4.11.2), encoded by MDA3822746.1 or MDA3822632.1 or MDA3822198.1 or MDA3822198.1.
- Gly-Gln + H2O ⇌ Glycine + L-Glutamine in the cytosol. aminopeptidase (EC 3.4.13.18), encoded by MDA3822746.1 or MDA3822632.1 or MDA3822198.1 or MDA3822198.1.
- Gly-Cys + H2O ⇌ Glycine + L-Cysteine in the cytosol. Gly-Cys aminopeptidase (EC 3.4.11.2), encoded by MDA3822746.1 or MDA3822632.1 or MDA3822198.1 or MDA3822198.1.
- gly-glu-L + H2O ⇌ L-Glutamate + Glycine in the cytosol. methionyl aminopeptidase, encoded by MDA3822746.1 or MDA3822632.1 or MDA3822198.1 or MDA3822198.1.
- H2O + ala-L-glu-L ⇌ L-Glutamate + L-Alanine in the cytosol. methionyl aminopeptidase, encoded by MDA3822746.1 or MDA3822632.1 or MDA3822198.1 or MDA3822198.1.
- L-Glutamate + H+ + L-3-Cyanoalanine → gamma-Glutamyl-3-aminopropiononitrile + H2O + CO2 in the cytosol. gamma-glutamyltranspeptidase family protein (EC 2.3.2.2), encoded by MDA3821278.1.
- H2O + ala-L-Thr-L ⇌ L-Threonine + L-Alanine in the cytosol. methionyl aminopeptidase, encoded by MDA3822746.1 or MDA3822632.1 or MDA3822198.1 or MDA3822198.1.
- Ala-Gln + H2O ⇌ L-Alanine + L-Glutamine in the cytosol. aminopeptidase (EC 3.4.13.18), encoded by MDA3822746.1 or MDA3822632.1 or MDA3822198.1 or MDA3822198.1.
- H2O + ala-L-asp-L ⇌ L-Alanine + L-Aspartate in the cytosol. aminopeptidase (EC 3.4.13.18), encoded by MDA3822746.1 or MDA3822632.1 or MDA3822198.1 or MDA3822198.1.
- Ala-His + H2O ⇌ L-Alanine + L-Histidine in the cytosol. aminopeptidase (EC 3.4.13.18), encoded by MDA3822746.1 or MDA3822632.1 or MDA3822198.1 or MDA3822198.1.
- met-L-ala-L + H2O + H+ ⇌ L-Alanine + L-Methionine in the cytosol. methionyl aminopeptidase, encoded by MDA3822746.1 or MDA3822632.1 or MDA3822198.1 or MDA3822198.1.
- ATP + L-Alanine + UDP-MurNAc → H2O + ADP + Phosphate + UDP-N-acetylmuramoyl-L-alanine in the cytosol. UDP-N-acetylmuramate-alanine ligase, no gene assigned.
- H2O + L-Methionine + trdox ⇌ L-Methionine (R)-S-oxide + trdrd in the cytosol. L-methionine:thioredoxin-disulfide S-oxidoreductase [L-methionine (R)-S-oxide-forming] (EC 1.8.4.14), encoded by MDA3823161.1.
- H2S2O3 + trdrd + O-Acetyl-L-serine → Sulfite + L-Cysteine + trdox + Acetate + H+ in the cytosol. O3-acetyl-L-serine:thiosulfate 2-amino-2-carboxyethyltransferase (reducing, L-cysteine-forming) (EC 2.5.1.47, 2.5.1.49), encoded by MDA3822926.1.
- Citrate ⇌ Acetate + Oxaloacetate in the cytosol. citrate oxaloacetate-lyase (forming acetate from the pro-S carboxymethyl group of citrate) (EC 4.1.3.6), encoded by MDA3822834.1 or MDA3822835.1 or MDA3822834.1.
- Peptide-L-methionine + H2O + trdox ⇌ Peptide-L-methionine (R)-S-oxide + trdrd in the cytosol. peptide-methionine:thioredoxin-disulfide S-oxidoreductase (EC 1.8.4.12), encoded by MDA3821303.1.
- H2O2 + trdrd → 2 H2O + trdox in the cytosol. hydrogen peroxide reductase (thioredoxin) (EC 1.11.1.-), encoded by MDA3822811.1.
- H2O + Gly-Met ⇌ Glycine + L-Methionine in the cytosol. aminopeptidase (EC 3.4.13.18), encoded by MDA3822746.1 or MDA3822632.1 or MDA3822198.1 or MDA3822198.1.
- Gly-Leu + H2O ⇌ Glycine + L-Leucine in the cytosol. Gly-Leu aminopeptidase (EC 3.4.11.2), encoded by MDA3822746.1 or MDA3822632.1 or MDA3822198.1 or MDA3822198.1.
- H2O + gly-asn-L ⇌ Glycine + L-Asparagine in the cytosol. methionyl aminopeptidase, encoded by MDA3822746.1 or MDA3822632.1 or MDA3822198.1 or MDA3822198.1.
- GTP + Sulfate + H2O + ATP → GDP + APS + Phosphate + PPi + H+ in the cytosol. Sulfate adenyltransferase, encoded by MDA3821987.1 and MDA3821986.1.
- Succinylbenzoyl-CoA → CoA + 1-4-Dihydroxy-2-naphthoate in the cytosol. O-Succinylbenzoyl-CoA 1,4-dihydroxy-2-naphthoate-lyase (EC 4.1.3.36), encoded by MDA3821460.1.
- 1-Acyl-sn-glycero-3-phosphoethanolamine hexadec-9-enoyl + H2O ⇌ Glycerophosphoethanolamine + hexadecenoate + H+ in the cytosol. Lysophospholipase L1 (2-acylglycerophosphoethanolamine, n-C16:1) (periplasm) (EC 3.1.1.5), encoded by MDA3822438.1 or MDA3824025.1.
- 2-Acyl-sn-glycero-3-phosphoethanolamine dodecanoyl + H2O ⇌ H+ + Glycerophosphoethanolamine + ddca in the cytosol. Lysophospholipase L2 (2-acylglycerophosphoethanolamine, n-C12:0) (EC 3.1.1.5), encoded by MDA3822438.1 or MDA3824025.1.
- L-2-Lysophosphatidylethanolamine + H2O ⇌ H+ + Glycerophosphoethanolamine + octadecenoate in the cytosol. Lysophospholipase L1 (2-acylglycerophosphoethanolamine, n-C18:1) (periplasm) (EC 3.1.1.5), encoded by MDA3822438.1 or MDA3824025.1.
- 2-Acyl-sn-glycero-3-phosphoethanolamine (n-C16:0) + H2O ⇌ Palmitate + H+ + Glycerophosphoethanolamine in the cytosol. Lysophospholipase L2 (2-acylglycerophosphoethanolamine, n-C16:0) (EC 3.1.1.5), encoded by MDA3822438.1 or MDA3824025.1.
- 1-hexadecanoyl-sn-glycerol 3-phosphate + H2O ⇌ 2 H+ + Glycerol-3-phosphate + Palmitate in the cytosol. Lysophospholipase L1 (2-acylglycerophosphotidate, n-C16:0) (periplasm) (EC 3.1.1.5), encoded by MDA3822438.1 or MDA3824025.1.
- 2-dodecanoyl-sn-glycerol 3-phosphate + H2O ⇌ ddca + 2 H+ + Glycerol-3-phosphate in the cytosol. Lysophospholipase L2 (2-acylglycerophosphotidate, n-C12:0) (EC 3.1.1.5), encoded by MDA3822438.1 or MDA3824025.1.
- 1-dodecanoyl-sn-glycerol 3-phosphate + H2O ⇌ H+ + Glycerol-3-phosphate + ddca in the cytosol. Lysophospholipase L1 (2-acylglycerophosphotidate, n-C12:0) (periplasm) (EC 3.1.1.5), encoded by MDA3822438.1 or MDA3824025.1.
- 2-octadec-11-enoyl-sn-glycerol 3-phosphate + H2O ⇌ octadecenoate + 2 H+ + Glycerol-3-phosphate in the cytosol. Lysophospholipase L2 (2-acylglycerophosphotidate, n-C18:1) (EC 3.1.1.5), encoded by MDA3822438.1 or MDA3824025.1.
- 1-octadec-11-enoyl-sn-glycerol 3-phosphate + H2O ⇌ 2 H+ + Glycerol-3-phosphate + octadecenoate in the cytosol. Lysophospholipase L1 (2-acylglycerophosphotidate, n-C18:1) (periplasm) (EC 3.1.1.5), encoded by MDA3822438.1 or MDA3824025.1.
- 2-octadecanoyl-sn-glycerol 3-phosphate + H2O ⇌ ocdca + 2 H+ + Glycerol-3-phosphate in the cytosol. Lysophospholipase L2 (2-acylglycerophosphotidate, n-C18:0) (EC 3.1.1.5), encoded by MDA3822438.1 or MDA3824025.1.
- H2O + 1-octadecanoyl-sn-glycerol 3-phosphate ⇌ H+ + Glycerol-3-phosphate + ocdca in the cytosol. Lysophospholipase L1 (2-acylglycerophosphotidate, n-C18:0) (periplasm) (EC 3.1.1.5), encoded by MDA3822438.1 or MDA3824025.1.
- 2-hexadec-9-enoyl-sn-glycerol 3-phosphate + H2O ⇌ 2 H+ + Glycerol-3-phosphate + hexadecenoate in the cytosol. Lysophospholipase L2 (2-acylglycerophosphotidate, n-C16:1) (EC 3.1.1.5), encoded by MDA3822438.1 or MDA3824025.1.
- Glycerol-3-phosphate + Menaquinone 8 → Glycerone-phosphate + Menaquinol 8 in the cytosol. glycerol-3-phosphate dehydrogenase (menaquinone-8) (EC 1.1.99.5), encoded by MDA3821219.1.
- H2O + Glycerone-phosphate → Glycerone + Phosphate in the cytosol. Glycerone phosphate phosphohydrolase (alkaline optimum) (EC 3.1.3.1, 3.1.3.2), encoded by MDA3821247.1 or MDA3823014.1.
- 2-hexadecanoyl-sn-glycerol 3-phosphate + H2O ⇌ 2 H+ + Glycerol-3-phosphate + Palmitate in the cytosol. Lysophospholipase L2 (2-acylglycerophosphotidate, n-C16:0) (EC 3.1.1.5), encoded by MDA3822438.1 or MDA3824025.1.
- 2-tetradecanoyl-sn-glycerol 3-phosphate + H2O ⇌ 2 H+ + Glycerol-3-phosphate + Myristic acid in the cytosol. Lysophospholipase L2 (2-acylglycerophosphotidate, n-C14:0) (EC 3.1.1.5), encoded by MDA3822438.1 or MDA3824025.1.
- H2O + 1-hexadec-9-enoyl-sn-glycerol 3-phosphate ⇌ 2 H+ + Glycerol-3-phosphate + hexadecenoate in the cytosol. Lysophospholipase L1 (2-acylglycerophosphotidate, n-C16:1) (periplasm) (EC 3.1.1.5), encoded by MDA3822438.1 or MDA3824025.1.
- H2O + 1-tetradecanoyl-sn-glycerol 3-phosphate ⇌ H+ + Glycerol-3-phosphate + Myristic acid in the cytosol. Lysophospholipase L1 (2-acylglycerophosphotidate, n-C14:0) (periplasm) (EC 3.1.1.5), encoded by MDA3822438.1 or MDA3824025.1.
- 2-Acyl-sn-glycero-3-phosphoethanolamine tetradecanoyl + H2O ⇌ Myristic acid + H+ + Glycerophosphoethanolamine in the cytosol. Lysophospholipase L2 (2-acylglycerophosphoethanolamine, n-C14:0) (EC 3.1.1.5), encoded by MDA3822438.1 or MDA3824025.1.
- 2-Acyl-sn-glycero-3-phosphoethanolamine octadec-11-enoyl + H2O ⇌ H+ + Glycerophosphoethanolamine + octadecenoate in the cytosol. Lysophospholipase L2 (2-acylglycerophosphoethanolamine, n-C18:1) (EC 3.1.1.5), encoded by MDA3822438.1 or MDA3824025.1.
- 2-Acyl-sn-glycero-3-phosphoethanolamine (n-C18:0) + H2O ⇌ H+ + Glycerophosphoethanolamine + ocdca in the cytosol. Lysophospholipase L2 (2-acylglycerophosphoethanolamine, n-C18:0) (EC 3.1.1.5), encoded by MDA3822438.1 or MDA3824025.1.
- 1-Acyl-sn-glycero-3-phosphoethanolamine tetradecanoyl + H2O ⇌ H+ + Glycerophosphoethanolamine + Myristic acid in the cytosol. Lysophospholipase L1 (2-acylglycerophosphoethanolamine, n-C14:0) (periplasm) (EC 3.1.1.5), encoded by MDA3822438.1 or MDA3824025.1.
- 1-Acyl-sn-glycero-3-phosphoethanolamine dodecanoyl + H2O ⇌ H+ + Glycerophosphoethanolamine + ddca in the cytosol. Lysophospholipase L1 (2-acylglycerophosphoethanolamine, n-C12:0) (periplasm) (EC 3.1.1.5), encoded by MDA3822438.1 or MDA3824025.1.
- 1-Acyl-sn-glycero-3-phosphoethanolamine hexadecanoyl + H2O ⇌ H+ + Palmitate + Glycerophosphoethanolamine in the cytosol. Lysophospholipase L1 (2-acylglycerophosphoethanolamine, n-C16:0) (periplasm) (EC 3.1.1.5), encoded by MDA3822438.1 or MDA3824025.1.
- 1-Acyl-sn-glycero-3-phosphoglycerol hexadecanoyl + H2O ⇌ H+ + Palmitate + Glycerophosphoglycerol in the cytosol. Lysophospholipase L1 (2-acylglycerophosphoglycerol, n-C16:0) (periplasm) (EC 3.1.1.5), encoded by MDA3822438.1 or MDA3824025.1.
- 2-Acyl-sn-glycero-3-phosphoglycerol hexadecanoyl + H2O ⇌ H+ + Palmitate + Glycerophosphoglycerol in the cytosol. Lysophospholipase L2 (2-acylglycerophosphoglycerol, n-C16:0) (EC 3.1.1.5), encoded by MDA3822438.1 or MDA3824025.1.
- 1-Acyl-sn-glycero-3-phosphoglycerol hexadec-9-enoyl + H2O ⇌ Glycerophosphoglycerol + H+ + hexadecenoate in the cytosol. Lysophospholipase L1 (2-acylglycerophosphoglycerol, n-C16:1) (periplasm) (EC 3.1.1.5), encoded by MDA3822438.1 or MDA3824025.1.
- 2-Acyl-sn-glycero-3-phosphoglycerol dodecanoyl + H2O ⇌ H+ + ddca + Glycerophosphoglycerol in the cytosol. Lysophospholipase L2 (2-acylglycerophosphoglycerol, n-C12:0) (EC 3.1.1.5), encoded by MDA3822438.1 or MDA3824025.1.
- 1-Acyl-sn-glycero-3-phosphoglycerol dodecanoyl + H2O ⇌ H+ + ddca + Glycerophosphoglycerol in the cytosol. Lysophospholipase L1 (2-acylglycerophosphoglycerol, n-C12:0) (periplasm) (EC 3.1.1.5), encoded by MDA3822438.1 or MDA3824025.1.
- ATP + ddca + ACP → PPi + AMP + H+ + Dodecanoyl-ACP in the cytosol. laurate-[acyl-carrier-protein] ligase (EC 6.2.1.20), no gene assigned.
- Dodecanoyl-ACP + H+ + 1-dodecanoyl-sn-glycerol 3-phosphate → 1,2-didodecanoyl-sn-glycerol 3-phosphate + ACP in the cytosol. 1-tetradecanoyl-sn-glycerol 3-phosphate O-acyltransferase (n-C12:0) (EC 2.3.1.51), encoded by MDA3823387.1.
- Myristoyl-CoA + ACP → CoA + Myristoyl-ACP in the cytosol. [Acyl-carrier-protein] acetyltransferase, no gene assigned.
- Myristoyl-ACP + 1-tetradecanoyl-sn-glycerol 3-phosphate + H+ → ACP + 1,2-ditetradecanoyl-sn-glycerol 3-phosphate in the cytosol. 1-tetradecanoyl-sn-glycerol 3-phosphate O-acyltransferase (n-C14:0) (EC 2.3.1.51), encoded by MDA3823387.1.
- 1-Acyl-sn-glycero-3-phosphoglycerol octadecanoyl + H2O ⇌ H+ + ocdca + Glycerophosphoglycerol in the cytosol. Lysophospholipase L1 (2-acylglycerophosphoglycerol, n-C18:0) (periplasm) (EC 3.1.1.5), encoded by MDA3822438.1 or MDA3824025.1.
- 2-Acyl-sn-glycero-3-phosphoglycerol octadecanoyl + H2O ⇌ H+ + ocdca + Glycerophosphoglycerol in the cytosol. Lysophospholipase L2 (2-acylglycerophosphoglycerol, n-C18:0) (EC 3.1.1.5), encoded by MDA3822438.1 or MDA3824025.1.
- 1-Acyl-sn-glycero-3-phosphoglycerol tetradec-7-enoyl + H2O ⇌ H+ + Glycerophosphoglycerol + tetradecenoate in the cytosol. Lysophospholipase L1 (2-acylglycerophosphoglycerol, n-C14:1) (periplasm) (EC 3.1.1.5), encoded by MDA3822438.1 or MDA3824025.1.
- 2-Acyl-sn-glycero-3-phosphoglycerol tetradecanoyl + H2O ⇌ H+ + Glycerophosphoglycerol + Myristic acid in the cytosol. Lysophospholipase L2 (2-acylglycerophosphoglycerol, n-C14:0) (EC 3.1.1.5), encoded by MDA3822438.1 or MDA3824025.1.
- 2-Acyl-sn-glycero-3-phosphoglycerol octadec-11-enoyl + H2O ⇌ H+ + Glycerophosphoglycerol + octadecenoate in the cytosol. Lysophospholipase L2 (2-acylglycerophosphoglycerol, n-C18:1) (EC 3.1.1.5), encoded by MDA3822438.1 or MDA3824025.1.
- 1-Acyl-sn-glycero-3-phosphoglycerol tetradecanoyl + H2O ⇌ H+ + Glycerophosphoglycerol + Myristic acid in the cytosol. Lysophospholipase L1 (2-acylglycerophosphoglycerol, n-C14:0) (periplasm) (EC 3.1.1.5), encoded by MDA3822438.1 or MDA3824025.1.
- 1-Acyl-sn-glycero-3-phosphoglycerol octadec-11-enoyl + H2O ⇌ H+ + Glycerophosphoglycerol + octadecenoate in the cytosol. Lysophospholipase L1 (2-acylglycerophosphoglycerol, n-C18:1) (periplasm) (EC 3.1.1.5), encoded by MDA3822438.1 or MDA3824025.1.
- 2-Acyl-sn-glycero-3-phosphoglycerol hexadec-9-enoyl + H2O ⇌ H+ + Glycerophosphoglycerol + hexadecenoate in the cytosol. Lysophospholipase L2 (2-acylglycerophosphoglycerol, n-C16:1) (EC 3.1.1.5), encoded by MDA3822438.1 or MDA3824025.1.
- ATP + CoA + hexadecenoate → Hexadecenoyl-CoA + PPi + AMP in the cytosol. fatty-acid--CoA ligase (hexadecenoate), peroxisomal, encoded by MDA3822228.1 or MDA3822925.1 or MDA3821412.1.
- 2-Acyl-sn-glycero-3-phosphoethanolamine hexadec-9-enoyl + H2O ⇌ H+ + Glycerophosphoethanolamine + hexadecenoate in the cytosol. Lysophospholipase L2 (2-acylglycerophosphoethanolamine, n-C16:1) (EC 3.1.1.5), encoded by MDA3822438.1 or MDA3824025.1.
- 1-Acyl-sn-glycero-3-phosphoethanolamine tetradec-7-enoyl + H2O ⇌ H+ + Glycerophosphoethanolamine + tetradecenoate in the cytosol. Lysophospholipase L1 (2-acylglycerophosphoethanolamine, n-C14:1) (periplasm) (EC 3.1.1.5), encoded by MDA3822438.1 or MDA3824025.1.
- ATP + CoA + octadecenoate → Octadecenoyl-CoA + PPi + AMP in the cytosol. fatty-acid--CoA ligase (octadecenoate), encoded by MDA3822228.1 or MDA3822925.1 or MDA3821412.1.
- LACT + H2O ⇌ Galactose + D-Glucose in the cytosol. Lactose galactohydrolase (EC 3.2.1.108, 3.2.1.23), encoded by MDA3823701.1 or MDA3822768.1 or MDA3823033.1 or MDA3822141.1 or MDA3821233.1 or MDA3822884.1 or MDA3821268.1 or MDA3821312.1 or MDA3824072.1 or MDA3821142.1 or MDA3824111.1 or MDA3824063.1 or MDA3821190.1 or MDA3821489.1.
- Maltopentaose + H2O ⇌ Maltotetraose + D-Glucose in the cytosol. Maltodextrin glucosidase (maltopentaose), encoded by MDA3822001.1 or MDA3824023.1 or MDA3821205.1.
- H2O + Maltohexaose ⇌ D-Glucose + Maltopentaose in the cytosol. Maltodextrin glucosidase (maltohexaose), encoded by MDA3822001.1 or MDA3824023.1 or MDA3821205.1.
- Maltose + Maltohexaose ⇌ Maltoheptaose + D-Glucose in the cytosol. Amylomaltase (maltohexaose) (EC 2.4.1.25), encoded by MDA3824108.1.
- Phosphate + Maltopentaose ⇌ Glucose-1-phosphate + Maltotetraose in the cytosol. Maltodextrin phosphorylase (maltopentaose), encoded by MDA3824313.1 or MDA3822625.1 or MDA3823230.1.
- Glycogen + Phosphate ⇌ glycogen(n-1) + Glucose-1-phosphate in the cytosol. 1,4-alpha-glucan-branching enzyme, encoded by MDA3824313.1 or MDA3822625.1 or MDA3823230.1.
- Phosphate + Maltohexaose ⇌ Glucose-1-phosphate + Maltopentaose in the cytosol. Maltodextrin phosphorylase (maltohexaose), encoded by MDA3824313.1 or MDA3822625.1 or MDA3823230.1.
- CDP-1,2-diisotetradecanoylglycerol + L-Serine → Diisotetradecanoylphosphatidylserine + CMP + 2 H+ in the cytosol. isotetradecanoyl-CDPdiacylglycerol-serine O-phosphatidyltransferase (EC 2.7.8.8), encoded by MDA3822928.1.
- 1,2-Diacyl-sn-glycerol ditetradec-7-enoyl + ATP → 1,2-ditetradec-7-enoyl-sn-glycerol 3-phosphate + ADP in the cytosol. diacylglycerol kinase (n-C14:1) (EC 2.7.1.107), encoded by MDA3823043.1.
- 1,2-Dianteisoheptadecanoyl-sn-glycerol + ATP ⇌ 1,2-dianteisoheptadecanoyl-sn-glycerol 3-phosphate + ADP in the cytosol. anteisoheptadecanoyl-Diacylglycerol kinase (EC 2.7.1.107), encoded by MDA3823043.1.
- 5-methyl-3-hydroxy-hexanoyl-ACP ⇌ 5-methyl-trans-hex-2-enoyl-ACP + H2O in the cytosol. 5-methyl-3-hydroxy-hexanoyl-ACP hydro-lyase (EC 4.2.1.0), encoded by MDA3822730.1 or MDA3821339.1.
- CDP-1,2-ditetradecanoylglycerol + L-Serine → phosphatidylserine ditetradecanoyl + CMP + 2 H+ in the cytosol. Phosphatidylserine syntase (n-C14:0) (EC 2.7.8.8), encoded by MDA3822928.1.
- CDP-1,2-dihexadec-9-enoylglycerol + L-Serine → phosphatidylserine dihexadec-9-enoyl + CMP + 2 H+ in the cytosol. Phosphatidylserine syntase (n-C16:1) (EC 2.7.8.8), encoded by MDA3822928.1.
- Menaquinone 8 + NADH + H+ → Menaquinol 8 + NAD in the cytosol. NADH dehydrogenase (menaquinone-8 & 0 protons) (EC 1.6.5.3), encoded by MDA3823234.1.
- 7-methyl-3-hydroxy-octanoyl-ACP ⇌ 7-methyl-trans-oct-2-enoyl-ACP + H2O in the cytosol. 7-methyl-3-hydroxy-octanoyl-ACP hydro-lyase (EC 4.2.1.0), encoded by MDA3822730.1 or MDA3821339.1.
- S-Dihydroorotate + Menaquinone 8 → Orotate + Menaquinol 8 in the cytosol. dihydroorotic acid (menaquinone-8) (EC 1.3.3.1), encoded by MDA3823057.1.
- CDP-1,2-dianteisopentadecanoylglycerol + L-Serine → Dianteisopentadecanoylphosphatidylserine + CMP + 2 H+ in the cytosol. anteisopentadecanoyl-CDPdiacylglycerol-serine O-phosphatidyltransferase (EC 2.7.8.8), encoded by MDA3822928.1.
- TTP + NAD → dTDP + NADP + H+ in the cytosol. NAD kinase (dTTP) (EC 2.7.1.23), encoded by MDA3822963.1.
- gly-pro-L + H2O → L-Proline + Glycine in the cytosol. methionyl aminopeptidase, encoded by MDA3822746.1 or MDA3822632.1 or MDA3822198.1 or MDA3822198.1.
- fa4 + ATP + CoA → fa4coa + PPi + AMP in the cytosol. FACOAL150(anteiso) (EC 6.2.1.3), encoded by MDA3822228.1 or MDA3822925.1 or MDA3821412.1.
- 1-anteisopentadecanoyl-sn-glycerol 3-phosphate + fa4coa → CoA + H+ + 1,2-dianteisopentadecanoyl-sn-glycerol 3-phosphate in the cytosol. anteisopentadecanoyl-1-acylglycerol-3-phosphate O-acyltransferase (EC 2.3.1.51), encoded by MDA3823387.1.
- 1,2-Dianteisopentadecanoyl-sn-glycerol + ATP ⇌ 1,2-dianteisopentadecanoyl-sn-glycerol 3-phosphate + ADP in the cytosol. anteisopentadecanoyl-Diacylglycerol kinase (EC 2.7.1.107), encoded by MDA3823043.1.